Path2Models BMID000000140985: Benzoate degradation
Organism: Sorangium cellulosum (strain So ce56)
6 reactions and 10 genes.
The model assigns no subsystems; reactions are grouped by the KEGG pathway of their KEGG reaction, so a group may be only a fragment of its pathway. Arrows are two-way because the pipeline did not curate directions.

reaction | equation | compartment | EC | gene rule | PMID
(S)-3-Hydroxybutanoyl-CoA hydro-lyase | H2O + crotonoyl-CoA(4-) <-> (S)-3-hydroxybutanoyl-CoA(4-) | intracellular | 4.2.1.-, 4.2.1.116, 4.2.1.17, 4.2.1.55 | sce0048 or sce0250 | -
(S)-3-Hydroxybutanoyl-CoA:NADP+ oxidoreductase | H(+) + acetoacetyl-CoA(4-) + NADPH <-> (S)-3-hydroxybutanoyl-CoA(4-) + NADP(+) | intracellular | 1.1.1.157, 1.1.1.35 | sce0251 or sce7905 or sce0048 or sce7555 | -
Acetyl-CoA:acetyl-CoA C-acetyltransferase | CoA + acetoacetyl-CoA(4-) <-> 2 acetyl-CoA(4-) | intracellular | 2.3.1.16, 2.3.1.9 | sce7105 or sce7652 | -
Succinyl-CoA:acetyl-CoA C-acyltransferase | CoA + 3-oxoadipyl-CoA(5-) <-> acetyl-CoA(4-) + succinyl-CoA(5-) | intracellular | 2.3.1.-, 2.3.1.16, 2.3.1.174 | sce0049 or sce7554 | -
4-Hydroxybenzoyl-CoA hydrolase | H2O + 4-hydroxybenzoyl-CoA(4-) <-> H(+) + CoA + 4-hydroxybenzoate | intracellular | 3.1.2.23 | sce1756 | -
4-Hydroxybenzoate:CoA ligase (AMP-forming) | diphosphate(3-) + AMP + 4-hydroxybenzoyl-CoA(4-) <-> CoA + 4-hydroxybenzoate + ATP | intracellular | 6.2.1.27 | sce1756 | -

Genes: sce0048, sce0250, sce7105, sce7652, sce1756, sce0251, sce7905, sce7555, sce0049, sce7554